One subsystem of 454154.0 (lanl/friendlyNets), a genome-scale metabolic model of Paraprevotella clara: 10 reactions and 7 genes.
The model file names no subsystems; reactions are grouped by the subsystem or pathway that their identifiers have in BiGG, VMH, KEGG or MetaCyc, so a group may be only a fragment of its pathway.

reaction | equation | compartment | EC | gene rule | PMID
5-Amino-2-oxopentanoate:2-oxoglutarate aminotransferase | 2-Oxoglutarate + L-histidinol-phosphate <=> imidazole acetol-phosphate + L-Glutamate | cytosol | 2.6.1.9 | WP_118146491.1 | -
L-Histidinol-phosphate phosphohydrolase | H2O + L-histidinol-phosphate => L-Histidinol + Phosphate | cytosol | 3.1.3.15 | WP_118146493.1 | -
L-Histidinol:NAD+ oxidoreductase | NAD + L-Histidinol <=> L-Histidinal + NADH + H+ | cytosol | 1.1.1.23 | WP_118146489.1 | -
L-Histidinal:NAD+ oxidoreductase | H2O + NAD + L-Histidinal => L-Histidine + NADH + 2 H+ | cytosol | 1.1.1.23 | WP_118146489.1 | -
1-(5-phospho-D-ribosyl)-ATP:diphosphate phospho-alpha-D-ribosyl-transferase | ATP + PRPP => PPi + H+ + Phosphoribosyl-ATP | cytosol | 2.4.2.17 | - | -
Phosphoribosyl-ATP pyrophosphohydrolase | Phosphoribosyl-ATP + H2O => PPi + 2 H+ + Phosphoribosyl-AMP | cytosol | 3.6.1.31 | WP_021980607.1 | -
1-(5-phospho-D-ribosyl)-AMP 1,6-hydrolase | Phosphoribosyl-AMP + H2O <=> phosphoribosylformiminoaicar-phosphate | cytosol | 3.5.4.19 | WP_021980607.1 | -
N-(5'-Phospho-D-ribosylformimino)-5-amino-1- (5''-phospho-D-ribosyl)-4-imidazolecarboxamide ketol-isomerase | H+ + phosphoribosylformiminoaicar-phosphate <=> phosphoribulosylformimino-AICAR-phosphate | cytosol | 5.3.1.16 | WP_118145484.1 | -
Imidazole-glycerol-3-phosphate synthase | L-Glutamine + phosphoribulosylformimino-AICAR-phosphate => D-erythro-imidazol-glycerol-phosphate + L-Glutamate + 2 H+ + AICAR | cytosol | 2.4.2.-, 4.1.3.-, 4.3.2.10 | WP_118145482.1 or WP_118145486.1 | -
D-erythro-1-(Imidazol-4-yl)glycerol 3-phosphate hydro-lyase | D-erythro-imidazol-glycerol-phosphate => H2O + imidazole acetol-phosphate | cytosol | 4.2.1.19 | WP_118146493.1 | -

Genes: WP_118146491.1, WP_118146493.1, WP_118146489.1, WP_021980607.1, WP_118145484.1, WP_118145482.1, WP_118145486.1

Subsystem: Histidine metabolism